Glycerophospholipid metabolism in Clostridium acetobutylicum ATCC 824
Subsystem of clo.ace.001 (qks1lver/mass), a genome-scale metabolic model of Clostridium acetobutylicum ATCC 824. It holds 9 reactions and 6 genes.

reaction | equation | compartment | EC | gene rule | PMID
R01799: phosphatidate cytidylyltransferase | CTP + 1,2-didodecanoyl-sn-glycerol 3-phosphate <=> Diphosphate + CDP-diacylglycerol | cytoplasm | 2.7.7.41 | CAC1792 | -
R01801: CDP-diacylglycerol---glycerol-3-phosphate 3-phosphatidyltransferase | sn-Glycerol 3-phosphate + CDP-diacylglycerol <=> CMP + Phosphatidylglycerophosphate (didodecanoyl, n-C12:0) | cytoplasm | 2.7.8.5 | CAC1814|CAC3596 | -
R02029: phosphatidylglycerophosphatase | 0.47 H+ + H2O + Phosphatidylglycerophosphate (didodecanoyl, n-C12:0) <=> Orthophosphate + Phosphatidylglycerol (didodecanoyl, n-C12:0) | cytoplasm | 3.1.3.27 | Unassigned | -
R02030: Unassigned | Phosphatidylglycerol (didodecanoyl, n-C12:0) + CDP-diacylglycerol <=> cardiolipin (tetradodecanoyl, n-C12:0) + CMP | cytoplasm | 2.7.8.- | CAC2875|CAC3316 | -
R07234: Unassigned | L-Lysine + Phosphatidylglycerol (didodecanoyl, n-C12:0) <=> H2O + 3-Phosphatidyl-1'-(3'-O-L-lysyl)glycerol | cytoplasm | - | Unassigned | -
R00844: glycerol-3-phosphate dehydrogenase [NAD(P)+] | NADP+ + sn-Glycerol 3-phosphate <=> 1.11 H+ + NADPH + Glycerone phosphate | cytoplasm | 1.1.1.94 | CAC1712 | -
R00848: glycerol-3-phosphate dehydrogenase | 0.37 H+ + FAD + sn-Glycerol 3-phosphate <=> FADH2 + Glycerone phosphate | cytoplasm | 1.1.99.5 | CAC1322 | -
R00855: CDP-glycerol diphosphatase | H2O + CDP-glycerol => 1.6 H+ + CMP + sn-Glycerol 3-phosphate | cytoplasm | 3.6.1.16 | Unassigned | -
R00856: glycerol-3-phosphate cytidylyltransferase | 0.38 H+ + CTP + sn-Glycerol 3-phosphate <=> Diphosphate + CDP-glycerol | cytoplasm | 2.7.7.39 | Unassigned | -

Genes: CAC1712, CAC1322, Unassigned, CAC1792, CAC1814|CAC3596, CAC2875|CAC3316